superpathway of pentose and pentitol degradation in Antarctobacter heliothermus
Subsystem of Antarctobacter_heliothermus (AuReMe/HoloInteract), a genome-scale metabolic model of Antarctobacter heliothermus. It holds 8 reactions and 12 genes.
The model file names no subsystems; reactions are grouped by the subsystem or pathway that their identifiers have in BiGG, VMH, KEGG or MetaCyc, so a group may be only a fragment of its pathway.

reaction | equation | compartment | EC | gene rule | PMID
D-xylo-aldonate dehydratase | D-xylonate <-> H2O + 2-dehydro-3-deoxy-D-pentonate | cytosol | - | (BSI__Pflu_U_BE1__k141_160727_4) or (BSI__Pflu_U_BE1__k141_139078_10) or (BSI__Pflu_U_BE1__k141_118022_5) or (BSI__Pflu_U_BE1__k141_48340_1) or (BSI__Pflu_U_BE1__k141_128250_1) | -
2-Dehydro-3-deoxy-D-pentanoate glycoaldehyde-lyase | 2-dehydro-3-deoxy-D-pentonate <-> glycolaldehyde + pyruvate | cytosol | - | (BSI__Pflu_U_BE1__k141_173042_24) or (BSI__Pflu_U_BE1__k141_173042_10) | -
D-Xylose ketol-isomerase | α-D-xylopyranose <-> α-D-xylulofuranose | cytosol | - | BSI__Pflu_U_BE1__k141_50846_1 | -
Glycolate:NAD+ oxidoreductase | glycolate + NAD+ <-> H+ + NADH + glyoxylate | cytosol | - | BSI__Pflu_U_BE1__k141_112366_4 | -
L-Arabinono-1,4-lactone lactonohydrolase | H2O + L-arabinono-1,4-lactone -> H+ + L-arabinonate | cytosol | - | BSI__Pflu_U_BE1__k141_59085_5 | -
L-arabinonate dehydratase | L-arabinonate <-> H2O + 2-dehydro-3-deoxy-L-pentonate | cytosol | - | BSI__Pflu_U_BE1__k141_130363_4 | -
2-Dehydro-3-deoxy-L-arabinonate hydro-lyase | 2-dehydro-3-deoxy-L-pentonate <-> H2O + 2,5-dioxopentanoate | cytosol | - | BSI__Pflu_U_BE1__k141_130363_6 | -
RXN-14809 | L-Arabinofuranose <-> L-Arabinose | cytosol | - | - | -

Genes: BSI__Pflu_U_BE1__k141_160727_4, BSI__Pflu_U_BE1__k141_139078_10, BSI__Pflu_U_BE1__k141_118022_5, BSI__Pflu_U_BE1__k141_48340_1, BSI__Pflu_U_BE1__k141_128250_1, BSI__Pflu_U_BE1__k141_173042_24, BSI__Pflu_U_BE1__k141_173042_10, BSI__Pflu_U_BE1__k141_50846_1, BSI__Pflu_U_BE1__k141_130363_4, BSI__Pflu_U_BE1__k141_130363_6, BSI__Pflu_U_BE1__k141_112366_4, BSI__Pflu_U_BE1__k141_59085_5